Glycolysis / Gluconeogenesis in an organism or community that the file does not name
Subsystem of bin9_IDBA_re-assembly_contigs.fa_assembly.RAST.mdl (vicru93/Community-scale-metabolic-modelling-in-AD), a genome-scale metabolic model of an organism or community that the file does not name. It holds 14 reactions and 41 genes.
The model file names no subsystems; reactions are grouped by the subsystem or pathway that their identifiers have in BiGG, VMH, KEGG or MetaCyc, so a group may be only a fragment of its pathway.

- NAD + Phosphate + Glyceraldehyde3-phosphate <-> NADH + H+ + 1,3-Bisphospho-D-glycerate in the cytosol. D-Glyceraldehyde-3-phosphate:NAD+ oxidoreductase(phosphorylating) (EC 1.2.1.12, 1.2.1.59), encoded by bin9_IDBA_re-assembly_contigs.fa_assembly.RAST.CDS.201_mRNA and bin9_IDBA_re-assembly_contigs.fa_assembly.RAST.CDS.201.
- ATP + 3-Phosphoglycerate <-> ADP + 1,3-Bisphospho-D-glycerate in the cytosol. ATP:3-phospho-D-glycerate 1-phosphotransferase (EC 2.7.2.3), encoded by bin9_IDBA_re-assembly_contigs.fa_assembly.RAST.CDS.1200_mRNA and bin9_IDBA_re-assembly_contigs.fa_assembly.RAST.CDS.324_mRNA and bin9_IDBA_re-assembly_contigs.fa_assembly.RAST.CDS.324 and bin9_IDBA_re-assembly_contigs.fa_assembly.RAST.CDS.1200.
- ADPglucose + glycogen(n-1) <-> ADP + Glycogen in the cytosol. glycogen synthase (ADPGlc) (EC 2.4.1.21), encoded by bin9_IDBA_re-assembly_contigs.fa_assembly.RAST.CDS.735 and bin9_IDBA_re-assembly_contigs.fa_assembly.RAST.CDS.735_mRNA.
- 2-Phospho-D-glycerate <-> 3-Phosphoglycerate in the cytosol. 2-Phospho-D-glycerate 2,3-phosphomutase (EC 5.4.2.1, 5.4.2.11, 5.4.2.12), encoded by bin9_IDBA_re-assembly_contigs.fa_assembly.RAST.CDS.323_mRNA and bin9_IDBA_re-assembly_contigs.fa_assembly.RAST.CDS.323.
- NAD + Ethanol <-> NADH + H+ + Acetaldehyde in the cytosol. Ethanol:NAD+ oxidoreductase (EC 1.1.1.1, 1.1.1.71), encoded by bin9_IDBA_re-assembly_contigs.fa_assembly.RAST.CDS.432 and bin9_IDBA_re-assembly_contigs.fa_assembly.RAST.CDS.1178_mRNA and bin9_IDBA_re-assembly_contigs.fa_assembly.RAST.CDS.1178 and bin9_IDBA_re-assembly_contigs.fa_assembly.RAST.CDS.432_mRNA.
- H2O + NAD + Acetaldehyde -> NADH + Acetate + 2 H+ in the cytosol. Acetaldehyde:NAD+ oxidoreductase (EC 1.2.1.5, 1.2.1.3), encoded by bin9_IDBA_re-assembly_contigs.fa_assembly.RAST.CDS.66 and bin9_IDBA_re-assembly_contigs.fa_assembly.RAST.CDS.1122 and bin9_IDBA_re-assembly_contigs.fa_assembly.RAST.CDS.105_mRNA and bin9_IDBA_re-assembly_contigs.fa_assembly.RAST.CDS.1122_mRNA and bin9_IDBA_re-assembly_contigs.fa_assembly.RAST.CDS.105 and bin9_IDBA_re-assembly_contigs.fa_assembly.RAST.CDS.66_mRNA.
- 2-Phospho-D-glycerate <-> H2O + Phosphoenolpyruvate in the cytosol. 2-phospho-D-glycerate hydro-lyase (phosphoenolpyruvate-forming) (EC 4.2.1.11), encoded by bin9_IDBA_re-assembly_contigs.fa_assembly.RAST.CDS.915 and bin9_IDBA_re-assembly_contigs.fa_assembly.RAST.CDS.915_mRNA and bin9_IDBA_re-assembly_contigs.fa_assembly.RAST.CDS.731_mRNA and bin9_IDBA_re-assembly_contigs.fa_assembly.RAST.CDS.731.
- Glucose-1-phosphate <-> D-glucose-6-phosphate in the cytosol. alpha-D-Glucose 1-phosphate 1,6-phosphomutase (EC 5.4.2.2, 5.4.2.5), encoded by bin9_IDBA_re-assembly_contigs.fa_assembly.RAST.CDS.6 and bin9_IDBA_re-assembly_contigs.fa_assembly.RAST.CDS.6_mRNA.
- D-glucose-6-phosphate <-> D-fructose-6-phosphate in the cytosol. D-glucose-6-phosphate aldose-ketose-isomerase (EC 5.3.1.9), encoded by (bin9_IDBA_re-assembly_contigs.fa_assembly.RAST.CDS.1064_mRNA and bin9_IDBA_re-assembly_contigs.fa_assembly.RAST.CDS.1064) or (bin9_IDBA_re-assembly_contigs.fa_assembly.RAST.CDS.15 and bin9_IDBA_re-assembly_contigs.fa_assembly.RAST.CDS.15_mRNA).
- D-Glucose <-> beta-D-Glucose in the cytosol. D-glucose 1-epimerase (EC 5.1.3.3), encoded by bin9_IDBA_re-assembly_contigs.fa_assembly.RAST.CDS.1369 and bin9_IDBA_re-assembly_contigs.fa_assembly.RAST.CDS.662 and bin9_IDBA_re-assembly_contigs.fa_assembly.RAST.CDS.662_mRNA and bin9_IDBA_re-assembly_contigs.fa_assembly.RAST.CDS.1369_mRNA.
- CoA + Pyruvate + 2 Oxidizedferredoxin -> CO2 + Acetyl-CoA + H+ + 2 Reducedferredoxin in the cytosol. pyruvate:ferredoxin 2-oxidoreductase (CoA-acetylating) (EC 1.2.7.-, 1.2.7.1), encoded by (bin9_IDBA_re-assembly_contigs.fa_assembly.RAST.CDS.884 and bin9_IDBA_re-assembly_contigs.fa_assembly.RAST.CDS.893) or (bin9_IDBA_re-assembly_contigs.fa_assembly.RAST.CDS.892 and bin9_IDBA_re-assembly_contigs.fa_assembly.RAST.CDS.885) or (bin9_IDBA_re-assembly_contigs.fa_assembly.RAST.CDS.886 and bin9_IDBA_re-assembly_contigs.fa_assembly.RAST.CDS.893).
- ATP + ALPHA-D-GLUCOSE <-> ADP + H+ + 6-O-phosphonato-alpha-D-glucopyranose in the cytosol. ATP:alpha-D-glucose 6-phosphotransferase (EC 2.7.1.2, 2.7.1.1), encoded by bin9_IDBA_re-assembly_contigs.fa_assembly.RAST.CDS.729 and bin9_IDBA_re-assembly_contigs.fa_assembly.RAST.CDS.729_mRNA.
- Glucose-1-phosphate <-> 6-O-phosphonato-alpha-D-glucopyranose in the cytosol. phosphoglucose mutase (EC 5.4.2.2), encoded by bin9_IDBA_re-assembly_contigs.fa_assembly.RAST.CDS.6 and bin9_IDBA_re-assembly_contigs.fa_assembly.RAST.CDS.6_mRNA.
- Pyruvate + TPP + H+ -> 2-Hydroxyethyl-ThPP + CO2 in the cytosol. pyruvate:thiamin diphosphate acetaldehydetransferase (decarboxylating) (EC 4.1.1.1, 1.2.4.1, 2.2.1.6), no gene assigned.

Genes: bin9_IDBA_re-assembly_contigs.fa_assembly.RAST.CDS.201_mRNA, bin9_IDBA_re-assembly_contigs.fa_assembly.RAST.CDS.201, bin9_IDBA_re-assembly_contigs.fa_assembly.RAST.CDS.66, bin9_IDBA_re-assembly_contigs.fa_assembly.RAST.CDS.1122, bin9_IDBA_re-assembly_contigs.fa_assembly.RAST.CDS.105_mRNA, bin9_IDBA_re-assembly_contigs.fa_assembly.RAST.CDS.1122_mRNA, bin9_IDBA_re-assembly_contigs.fa_assembly.RAST.CDS.105, bin9_IDBA_re-assembly_contigs.fa_assembly.RAST.CDS.66_mRNA, bin9_IDBA_re-assembly_contigs.fa_assembly.RAST.CDS.735, bin9_IDBA_re-assembly_contigs.fa_assembly.RAST.CDS.735_mRNA, bin9_IDBA_re-assembly_contigs.fa_assembly.RAST.CDS.1200_mRNA, bin9_IDBA_re-assembly_contigs.fa_assembly.RAST.CDS.324_mRNA, bin9_IDBA_re-assembly_contigs.fa_assembly.RAST.CDS.324, bin9_IDBA_re-assembly_contigs.fa_assembly.RAST.CDS.1200, bin9_IDBA_re-assembly_contigs.fa_assembly.RAST.CDS.323_mRNA, bin9_IDBA_re-assembly_contigs.fa_assembly.RAST.CDS.323, bin9_IDBA_re-assembly_contigs.fa_assembly.RAST.CDS.432, bin9_IDBA_re-assembly_contigs.fa_assembly.RAST.CDS.1178_mRNA, bin9_IDBA_re-assembly_contigs.fa_assembly.RAST.CDS.1178, bin9_IDBA_re-assembly_contigs.fa_assembly.RAST.CDS.432_mRNA, bin9_IDBA_re-assembly_contigs.fa_assembly.RAST.CDS.915, bin9_IDBA_re-assembly_contigs.fa_assembly.RAST.CDS.915_mRNA, bin9_IDBA_re-assembly_contigs.fa_assembly.RAST.CDS.731_mRNA, bin9_IDBA_re-assembly_contigs.fa_assembly.RAST.CDS.731, bin9_IDBA_re-assembly_contigs.fa_assembly.RAST.CDS.6, bin9_IDBA_re-assembly_contigs.fa_assembly.RAST.CDS.6_mRNA, bin9_IDBA_re-assembly_contigs.fa_assembly.RAST.CDS.1064_mRNA, bin9_IDBA_re-assembly_contigs.fa_assembly.RAST.CDS.1064, bin9_IDBA_re-assembly_contigs.fa_assembly.RAST.CDS.15, bin9_IDBA_re-assembly_contigs.fa_assembly.RAST.CDS.15_mRNA, bin9_IDBA_re-assembly_contigs.fa_assembly.RAST.CDS.1369, bin9_IDBA_re-assembly_contigs.fa_assembly.RAST.CDS.662, bin9_IDBA_re-assembly_contigs.fa_assembly.RAST.CDS.662_mRNA, bin9_IDBA_re-assembly_contigs.fa_assembly.RAST.CDS.1369_mRNA, bin9_IDBA_re-assembly_contigs.fa_assembly.RAST.CDS.884, bin9_IDBA_re-assembly_contigs.fa_assembly.RAST.CDS.893, bin9_IDBA_re-assembly_contigs.fa_assembly.RAST.CDS.892, bin9_IDBA_re-assembly_contigs.fa_assembly.RAST.CDS.885, bin9_IDBA_re-assembly_contigs.fa_assembly.RAST.CDS.886, bin9_IDBA_re-assembly_contigs.fa_assembly.RAST.CDS.729, bin9_IDBA_re-assembly_contigs.fa_assembly.RAST.CDS.729_mRNA